1386087.3 (emmamglass/PATHGENN): Exchange and demand reactions
Organism: Neisseria meningitidis LNP21362
45 reactions.

Boundary reactions, extracellular, both ways: L-Proline; Fe2+; L-Leucine; L-Tyrosine; Ca2+; L-Lysine; L-Threonine; L-Arginine; Mg; K+; BIOT; Cytosine; Phosphate; Pyridoxol; L-Valine; L-Histidine; L-Alanine; L-Tryptophan; H2O; L-Isoleucine; Nicotinamide; Folate; Co2+; Cl-; Riboflavin; Mn2+; L-Methionine; Na+; PAN; L-Asparagine; L-Aspartate; L-Cysteine; L-Glutamine; L-Glutamate; Glycine; L-Phenylalanine; L-Serine; D-Glucose; HYXN.
Boundary reactions, cytosol, both ways: N2; Sulfate; Oxalosuccinate; H2CO3; 1,2-dioctadecanoyl-sn-glycerol 3-phosphate.
Boundary reactions, cytosol, leaves the system: Biomass.